Thioredoxin Pathway (SMP0358845)

Organism: Escherichia coli O111:H- str. 11128
Category: Metabolite Pathway / Metabolic
Propagated by homology from SMP0002094

Summary:
Thioredoxins are a class of proteins that are used in redox reactions, and are found in all living organisms. In humans, they respond to reactive oxygen species, while in plants they are important for growth, photosynthesis, flowering and seed formation. In E. coli, thioredoxins catalyze a number of redox reactions, and are important in stress response, as well as other functions. In this pathway, oxidized thioredoxin is reduced by thioredoxin reductase, in order to form reduced thioredoxin. This reaction also uses NADPH as a cofactor. Reduced thioredoxin then, as part of a redox reaction, acts as the oxidizing agent and converts an oxidized electron acceptor into a reduced electron acceptor. This then produces oxidized thioredoxin, which can be further reduced and reused in other redox reactions.

References:
PMID 3288628, PMID 8905232, PMID 9278503